Path2Models BMID000000141167: Glycerophospholipid metabolism
Organism: Thermobifida fusca (strain YX)
20 reactions and 23 genes.
The model assigns no subsystems; reactions are grouped by the KEGG pathway of their KEGG reaction, so a group may be only a fragment of its pathway. Arrows are two-way because the pipeline did not curate directions.

1. CDP-diacylglycerol:L-serine 3-phosphatidyltransferase (MNXR58187_i), EC 2.7.8.8
   H(+) + CMP + 3-sn-phosphatidyl-L-serine <=> a CDP-diacylglycerol + L-serine  (intracellular)
   Genes: pssA or MetaCyc_GI42_1899_MONOMER

2. CTP:phosphatidate cytidyltransferase (MNXR5890_i), EC 2.7.7.41
   H(+) + diphosphate(3-) + a CDP-diacylglycerol <=> H(+) + a 1,2-diacylglycerol-3-phosphate + CTP(3-)  (intracellular)
   Genes: TFU_RS03400 or MetaCyc_GI42_696_MONOMER

3. acyl-CoA:1-acyl-sn-glycerol-3-phosphate 2-O-acyltransferase (MNXR7806_i), EC 2.3.1.51
   a 1,2-diacylglycerol-3-phosphate + CoA <=> 1-acyl-sn-glycerol 3-phosphate + acyl-CoA  (intracellular)
   Genes: TFU_RS05175 or TFU_RS07030

4. acyl-CoA:sn-glycerol-3-phosphate 1-O-acyltransferase (MNXR6027_i), EC 2.3.1.15
   CoA + 1-acyl-sn-glycerol 3-phosphate <=> acyl-CoA + sn-glycerol 3-phosphate(2-)  (intracellular)
   Genes: plsX

5. sn-Glycero-3-phosphoethanolamine glycerophosphohydrolase (MNXR2803_i), EC 3.1.4.2, 3.1.4.46
   H2O + sn-glycero-3-phosphoethanolamine zwitterion <=> H(+) + ethanolamine + sn-glycerol 3-phosphate(2-)  (intracellular)
   Genes: TFU_RS01220 or TFU_RS08660

6. L-1-phosphatidylethanolamine:L-serine phosphatidyltransferase (MNXR57369_i), EC 2.7.8.29
   ethanolamine + 3-sn-phosphatidyl-L-serine <=> sn-glycero-3-phosphoethanolamine zwitterion + L-serine  (intracellular)
   Genes: TFU_RS09335

7. Phsophatidyl-L-serine carboxy-lyase (MNXR56304_i), EC 4.1.1.65
   H(+) + 3-sn-phosphatidyl-L-serine <=> CO(2) + sn-glycero-3-phosphoethanolamine zwitterion  (intracellular)
   Genes: TFU_RS09335 or MetaCyc_GI42_1898_MONOMER

8. S-Adenosyl-L-methionine:phosphatidylethanolamine N-methyltransferase (MNXR56801_i), EC 2.1.1.17
   H(+) + S-adenosyl-L-homocysteine + phosphatidyl-N-methylethanolamine <=> S-adenosyl-L-methionine + sn-glycero-3-phosphoethanolamine zwitterion  (intracellular)
   Genes: MetaCyc_GI42_160_MONOMER or MetaCyc_GI42_751_MONOMER

9. S-Adenosyl-L-methionine:phosphatidyl-N-dimethylethanolamine N-methyltransferase (MNXR35594_i), EC 2.1.1.16, 2.1.1.71
   H(+) + a 1,2-diacyl-sn-glycero-3-phosphocholine + S-adenosyl-L-homocysteine <=> S-adenosyl-L-methionine + phosphatidyl-N,N-dimethylethanolamine  (intracellular)
   Genes: MetaCyc_GI42_160_MONOMER

10. S-Adenosyl-L-methionine:phosphatidyl-N-methylethanolamine N-methyltransferase (MNXR48573_i), EC 2.1.1.16, 2.1.1.71
   H(+) + S-adenosyl-L-homocysteine + phosphatidyl-N,N-dimethylethanolamine <=> S-adenosyl-L-methionine + phosphatidyl-N-methylethanolamine  (intracellular)
   Genes: MetaCyc_GI42_160_MONOMER

11. sn-Glycerol-3-phosphate:NAD+ 2-oxidoreductase (MNXR2438_i), EC 1.1.1.261, 1.1.1.8, 1.1.1.94
   H(+) + NADH(2-) + glycerone phosphate <=> sn-glycerol 3-phosphate(2-) + NAD(+)  (intracellular)
   Genes: TFU_RS03165 or MetaCyc_GI42_2562_MONOMER or MetaCyc_GI42_2625_MONOMER

12. sn-Glycerol-3-phosphate:NADP+ 2-oxidoreductase (MNXR2439_i), EC 1.1.1.261, 1.1.1.94
   H(+) + NADPH + glycerone phosphate <=> NADP(+) + sn-glycerol 3-phosphate(2-)  (intracellular)
   Genes: TFU_RS03165 or MetaCyc_GI42_2625_MONOMER or MetaCyc_GI42_647_MONOMER

13. sn-Glycerol-3-phosphate:(acceptor) 2-oxidoreductase (MNXR55514_i), EC 1.1.5.3, 1.1.99.5
   H(+) + sn-glycerol 3-phosphate(2-) + FAD <=> H(+) + FADH2 + glycerone phosphate  (intracellular)
   Genes: TFU_RS12900

14. sn-Glycerol-1-phosphate:NADP 2-oxidoreductase (MNXR6571_i), EC 1.1.1.261
   H(+) + NADPH + glycerone phosphate <=> sn-glycerol 1-phosphate(2-) + NADP(+)  (intracellular)
   Genes: MetaCyc_GI42_2562_MONOMER

15. sn-Glycero-3-phosphocholine glycerophosphohydrolase (MNXR2802_i), EC 3.1.4.2, 3.1.4.46
   H2O + L-alpha-glycerophosphocholine <=> H(+) + sn-glycerol 3-phosphate(2-) + choline  (intracellular)
   Genes: TFU_RS01220 or TFU_RS08660

16. CDP-diacylglycerol:sn-glycerol-3-phosphate 3-phosphatidyltransferase (MNXR1099_i), EC 2.7.8.5
   H(+) + CMP + 3-(3-sn-phosphatidyl)-sn-glycerol 1-phosphate <=> a CDP-diacylglycerol + sn-glycerol 3-phosphate(2-)  (intracellular)
   Genes: pgsA or clsA or pgsA or MetaCyc_GI42_812_MONOMER

17. CDP-diacylglycerol:phosphatidylglycerol 3-phosphatidyltransferase (MNXR59314_i), EC 2.7.8.-, 2.7.8.5
   H(+) + CMP + a cardiolipin <=> a CDP-diacylglycerol + sn-glycerol 3-phosphate(2-)  (intracellular)
   Genes: TFU_RS14010

18. R07390 (MNXR56282_i), EC 2.7.8.-
   alditol + a cardiolipin <=> 2 sn-glycerol 3-phosphate(2-)  (intracellular)
   Genes: TFU_RS14010

19. Phosphatidylglycerophosphate phosphohydrolase (MNXR56093_i), EC 3.1.3.27
   H2O + 3-(3-sn-phosphatidyl)-sn-glycerol 1-phosphate <=> sn-glycerol 3-phosphate(2-) + phosphate  (intracellular)

20. ATP:1,2-diacylglycerol 3-phosphotransferase (MNXR1417_i), EC 2.7.1.107
   H(+) + a 1,2-diacylglycerol-3-phosphate + ADP <=> ATP + 1,2-diacyl-sn-glycerol  (intracellular)
   Genes: MetaCyc_GI42_570_MONOMER